A KEGG organism pathway
Organism: Alistipes putredinis (Prokaryotes > Bacteria > Bacteroidota > Alistipes) (part 2 of 2)
Genes are placed on KEGG's reference pathway by orthology. The organism may not use every step.

[Further reactions]
* (S)-Dihydroorotate <=> Orotate. (S)-Dihydroorotate + Quinone <=> Orotate + Hydroquinone (R01868, EC 1.3.5.2). Catalysed by dihydroorotate dehydrogenase: L6V35_07205.
* Orotidine 5'-phosphate <=> UMP. Orotidine 5'-phosphate <=> UMP + CO2 (R00965, EC 4.1.1.23). Catalysed by orotidine-5'-phosphate decarboxylase: pyrF (L6V35_06035).
* 7,8-Diaminononanoate <=> Dethiobiotin. ATP + 7,8-Diaminononanoate + CO2 <=> ADP + Orthophosphate + Dethiobiotin (R03182, EC 6.3.3.3). Catalysed by dethiobiotin synthetase: bioD (L6V35_03950).
* Amylose <=> Starch (R02110, EC 2.4.1.18). Catalysed by 1,4-alpha-glucan branching enzyme: L6V35_00800.
* 7,8-Dihydroneopterin 3'-triphosphate <=> 6-Pyruvoyltetrahydropterin. 7,8-Dihydroneopterin 3'-triphosphate <=> 6-Pyruvoyltetrahydropterin + Triphosphate (R04286, EC 4.2.3.12). Catalysed by 6-pyruvoyltetrahydropterin/6-carboxytetrahydropterin synthase: L6V35_04080.
* L-Serine <=> O-Acetyl-L-serine. L-Serine + Acetyl-CoA <=> O-Acetyl-L-serine + CoA (R00586, EC 2.3.1.30). Catalysed by serine O-acetyltransferase: L6V35_06830.
* N-Acetylornithine <=> L-Ornithine. N-Acetylornithine + H2O <=> Acetate + L-Ornithine (R00669, EC 3.5.1.16). Catalysed by acetylornithine deacetylase: L6V35_06510.
* L-Serine <=> Pyruvate. L-Serine <=> Pyruvate + Ammonia (R00220, EC 4.3.1.17). Catalysed by L-serine dehydratase: L6V35_03395.
* 3-Aminopropanal <=> beta-Alanine. 3-Aminopropanal + NAD+ + H2O <=> beta-Alanine + NADH + H+ (R00904, EC 1.2.1.3). Catalysed by aldehyde dehydrogenase (NAD+): L6V35_09765, L6V35_09770.
* 8-Amino-7-(carboxyamino)nonanoate <=> Dethiobiotin. 8-Amino-7-(carboxyamino)nonanoate + ATP <=> Dethiobiotin + ADP + Orthophosphate (R12934, EC 6.3.3.3). Catalysed by dethiobiotin synthetase: bioD.
* D-Glucose 1-phosphate <=> dTDP-glucose. dTTP + D-Glucose 1-phosphate <=> Diphosphate + dTDP-glucose (R02328, EC 2.7.7.24). Catalysed by glucose-1-phosphate thymidylyltransferase: rfbA (L6V35_06105).
* L-Arginine <=> Agmatine. L-Arginine <=> Agmatine + CO2 (R00566, EC 4.1.1.19). Catalysed by arginine decarboxylase: L6V35_08995.
* N4-Acetylaminobutanal <=> 4-Acetamidobutanoate. N4-Acetylaminobutanal + NAD+ + H2O <=> 4-Acetamidobutanoate + NADH + H+ (R05050, EC 1.2.1.3). Catalysed by aldehyde dehydrogenase (NAD+): L6V35_09765, L6V35_09770.
* (S)-1-Pyrroline-5-carboxylate <=> L-Proline. L-Proline + NADP+ <=> (S)-1-Pyrroline-5-carboxylate + NADPH + H+ (R01251, EC 1.5.1.2). Catalysed by pyrroline-5-carboxylate reductase: L6V35_04425.
* Dihydrolipoylprotein <=> Lipoylprotein. Dihydrolipoylprotein + NAD+ <=> Lipoylprotein + NADH + H+ (R03815, EC 1.8.1.4). Catalysed by dihydrolipoyl dehydrogenase: L6V35_04595.
* D-Galactose <=> alpha-D-Galactose (R10619, EC 5.1.3.3). Catalysed by aldose 1-epimerase: L6V35_07330.
* 1-Acyl-sn-glycerol 3-phosphate <=> Phosphatidate. Phosphatidate + CoA <=> 1-Acyl-sn-glycerol 3-phosphate + Acyl-CoA (R02241, EC 2.3.1.51). Catalysed by 1-acyl-sn-glycerol-3-phosphate acyltransferase: L6V35_09115.
* dTDP-4-dehydro-beta-L-rhamnose <=> dTDP-L-rhamnose. dTDP-L-rhamnose + NADP+ <=> dTDP-4-dehydro-beta-L-rhamnose + NADPH + H+ (R02777, EC 1.1.1.133). Catalysed by dTDP-4-dehydrorhamnose reductase: rfbD (L6V35_06115).
* UDP-2-acetamido-2,6-dideoxy-beta-L-talose <=> UDP-N-acetyl-beta-L-fucosamine (R10676, EC 5.1.3.28). Catalysed by UDP-N-acetyl-L-fucosamine synthase: L6V35_00850.
* 2,5-Dioxopentanoate <=> 2-Oxoglutarate. 2,5-Dioxopentanoate + NADP+ + H2O <=> 2-Oxoglutarate + NADPH + H+ (R00264, EC 1.2.1.3). Catalysed by aldehyde dehydrogenase (NAD+): L6V35_09765, L6V35_09770.
* (S)-1-Pyrroline-5-carboxylate <=> L-Proline. L-Proline + NAD+ <=> (S)-1-Pyrroline-5-carboxylate + NADH + H+ (R01248, EC 1.5.1.2). Catalysed by pyrroline-5-carboxylate reductase: L6V35_04425.
* GMP <=> Guanosine. GMP + H2O <=> Guanosine + Orthophosphate (R01227, EC 3.1.3.5). Catalysed by 5'/3'-nucleotidase: surE.
* 3-Phosphonooxypyruvate <=> O-Phospho-L-serine. O-Phospho-L-serine + 2-Oxoglutarate <=> 3-Phosphonooxypyruvate + L-Glutamate (R04173, EC 2.6.1.52). Catalysed by phosphoserine aminotransferase: serC.
* Prephenate <=> 3-(4-Hydroxyphenyl)pyruvate. Prephenate + NAD+ <=> 3-(4-Hydroxyphenyl)pyruvate + CO2 + NADH + H+ (R01728, EC 1.3.1.12). Catalysed by prephenate dehydrogenase: L6V35_04050.
* L-Arogenate <=> L-Phenylalanine. L-Arogenate <=> L-Phenylalanine + H2O + CO2 (R00691, EC 4.2.1.51). Catalysed by prephenate dehydratase: L6V35_04060.
* Hexadecanoic acid <=> Palmitoyl-CoA. ATP + Hexadecanoic acid + CoA <=> AMP + Palmitoyl-CoA + Diphosphate (R01280, EC 6.2.1.3). Catalysed by long-chain-fatty-acid---CoA ligase: L6V35_05980.
* 2-Oxoadipate <=> Glutaryl-CoA. 2-Oxoadipate + CoA + NAD+ <=> Glutaryl-CoA + CO2 + NADH + H+ (R01933, EC 1.2.1.-). Catalysed by dihydrolipoyl dehydrogenase: L6V35_04595.
* 3-Oxostearoyl-[acp] <=> (3R)-3-Hydroxyoctadecanoyl-[acyl-carrier protein]. 3-Oxostearoyl-[acp] + NADPH + H+ <=> (3R)-3-Hydroxyoctadecanoyl-[acyl-carrier protein] + NADP+ (R07763, EC 1.1.1.100). Catalysed by 3-oxoacyl-[acyl-carrier protein] reductase: fabG.
* 2-Oxoglutarate <=> L-Glutamate. 2 L-Glutamate + NADP+ <=> L-Glutamine + 2-Oxoglutarate + NADPH + H+ (R00114, EC 1.4.1.13). Catalysed by glutamate synthase (NADPH) small chain: L6V35_08325.
* (4R)-4-Hydroxy-2-oxoglutarate <=> L-erythro-4-Hydroxyglutamate. D-Aspartate + (4R)-4-Hydroxy-2-oxoglutarate <=> Oxaloacetate + L-erythro-4-Hydroxyglutamate (R05053, EC 2.6.1.21). Catalysed by D-alanine transaminase: L6V35_02085.
* Acetaldehyde <=> Acetate. Acetaldehyde + NAD+ + H2O <=> Acetate + NADH + H+ (R00710, EC 1.2.1.3). Catalysed by aldehyde dehydrogenase (NAD+): L6V35_09765, L6V35_09770.
* alpha-D-Ribose 1,2-cyclic phosphate 5-phosphate <=> D-Ribose 1,5-bisphosphate. alpha-D-Ribose 1,2-cyclic phosphate 5-phosphate + H2O <=> D-Ribose 1,5-bisphosphate (R10205, EC 3.1.4.55). Catalysed by phosphoribosyl 1,2-cyclic phosphate phosphodiesterase: L6V35_00790.
* Pyruvate <=> Acetyl-CoA. Pyruvate + CoA + NAD+ <=> Acetyl-CoA + CO2 + NADH + H+ (R00209, EC 1.2.1.104). Catalysed by dihydrolipoyl dehydrogenase: L6V35_04595.
* Pyruvate <=> L-Cysteine. L-Cysteine + H2O <=> Hydrogen sulfide + Pyruvate + Ammonia (R00782, EC 4.4.1.13). Catalysed by cysteine-S-conjugate beta-lyase: L6V35_01735.
* L-Cystine <=> Thiocysteine. L-Cystine + H2O <=> Pyruvate + Ammonia + Thiocysteine (R02408, EC 4.4.1.13). Catalysed by cysteine-S-conjugate beta-lyase: L6V35_01735.
* Pyruvate <=> D-Alanine. D-Alanine + 2-Oxoglutarate <=> Pyruvate + D-Glutamate (R01148, EC 2.6.1.21). Catalysed by D-alanine transaminase: L6V35_02085.
* D-Alanine <=> D-Alanyl-D-alanine. ATP + 2 D-Alanine <=> ADP + Orthophosphate + D-Alanyl-D-alanine (R01150, EC 6.3.2.4). Catalysed by D-alanine-D-alanine ligase: L6V35_03800.
* Pyruvate <=> D-Alanine. D-Amino acid + Pyruvate <=> 2-Oxo acid + D-Alanine (R01344, EC 2.6.1.21). Catalysed by D-alanine transaminase: L6V35_02085.
* Oxaloacetate <=> L-Aspartate. L-Aspartate + H2O + Oxygen <=> Oxaloacetate + Ammonia + Hydrogen peroxide (R00357, EC 1.4.3.16). Catalysed by L-aspartate oxidase: nadB.
* 2-Oxoglutarate <=> Succinyl-CoA. 2-Oxoglutarate + CoA + NAD+ <=> Succinyl-CoA + CO2 + NADH + H+ (R08549, EC 1.2.1.105). Catalysed by dihydrolipoyl dehydrogenase: L6V35_04595.
* 5'-Methylthioadenosine <=> 5'-S-Methyl-5'-thioinosine. 5'-Methylthioadenosine + H2O <=> 5'-S-Methyl-5'-thioinosine + Ammonia (R09660, EC 3.5.4.31). Catalysed by 5-methylthioadenosine/S-adenosylhomocysteine deaminase: L6V35_02445.
* (S)-Methylmalonate semialdehyde <=> Methylmalonate. (S)-Methylmalonate semialdehyde + NAD+ + H2O <=> Methylmalonate + NADH + H+ (R03869, EC 1.2.1.3). Catalysed by aldehyde dehydrogenase (NAD+): L6V35_09765, L6V35_09770.
* D-Phenylalanine <=> Phenylpyruvate. D-Phenylalanine + 2-Oxoglutarate <=> Phenylpyruvate + D-Glutamate (R01582, EC 2.6.1.21). Catalysed by D-alanine transaminase: L6V35_02085.
* Glycerone phosphate <=> Methylglyoxal. Glycerone phosphate <=> Methylglyoxal + Orthophosphate (R01016, EC 4.2.3.3). Catalysed by methylglyoxal synthase: L6V35_10295.
* Xanthosine 5'-phosphate <=> Xanthosine. Xanthosine 5'-phosphate + H2O <=> Xanthosine + Orthophosphate (R02719, EC 3.1.3.5). Catalysed by 5'/3'-nucleotidase: surE.
* dGTP <=> dGMP. dGTP + H2O <=> dGMP + Diphosphate (R01855, EC 3.6.1.-). Catalysed by XTP/dITP diphosphohydrolase: rdgB (L6V35_03465).
* Deoxyguanosine <=> dGMP. dGMP + H2O <=> Deoxyguanosine + Orthophosphate (R01968, EC 3.1.3.5). Catalysed by 5'/3'-nucleotidase: surE.
* GTP <=> dGTP. GTP + Formate <=> dGTP + CO2 + H2O (R11633, EC 1.1.98.6). Catalysed by ribonucleoside-triphosphate reductase (formate): L6V35_08600.
* Dihydrofolate <=> Folate. Dihydrofolate + NAD+ <=> Folate + NADH + H+ (R02235, EC 1.5.1.3). Catalysed by dihydrofolate reductase: L6V35_06380.
* Folate <=> Tetrahydrofolate. Tetrahydrofolate + 2 NAD+ <=> Folate + 2 NADH + 2 H+ (R00937, EC 1.5.1.3). Catalysed by dihydrofolate reductase: L6V35_06380.
* Folinic acid <=> 5,10-Methenyltetrahydrofolate. ATP + Folinic acid + H+ <=> ADP + Orthophosphate + 5,10-Methenyltetrahydrofolate (R02301, EC 6.3.3.2). Catalysed by 5-formyltetrahydrofolate cyclo-ligase: L6V35_05100.
* Tetrahydrofolate <=> 5,10-Methenyltetrahydrofolate. 5'-Phosphoribosylglycinamide + 5,10-Methenyltetrahydrofolate + H2O <=> 5'-Phosphoribosyl-N-formylglycinamide + Tetrahydrofolate (R04326, EC 2.1.2.2). Catalysed by phosphoribosylglycinamide formyltransferase 1: L6V35_03130.
* Folate <=> Tetrahydrofolate. Tetrahydrofolate + 2 NADP+ <=> Folate + 2 NADPH + 2 H+ (R00940, EC 1.5.1.3). Catalysed by dihydrofolate reductase: L6V35_06380.
* Dihydrofolate <=> Folate. Dihydrofolate + NADP+ <=> Folate + NADPH + H+ (R02236, EC 1.5.1.3). Catalysed by dihydrofolate reductase: L6V35_06380.
* L-Methionine <=> Methanethiol. O-Acetyl-L-homoserine + Methanethiol <=> L-Methionine + Acetate (R00651, EC 2.5.1.49). Catalysed by O-acetylhomoserine (thiol)-lyase: L6V35_04295.
* dAMP <=> Deoxyadenosine. dAMP + H2O <=> Deoxyadenosine + Orthophosphate (R02088, EC 3.1.3.5). Catalysed by 5'/3'-nucleotidase: surE.
* dAMP <=> Deoxyadenosine. ATP + Deoxyadenosine <=> ADP + dAMP (R02089, EC 2.7.1.76). Catalysed by deoxyadenosine/deoxycytidine kinase: L6V35_07875.
* ATP <=> dATP. ATP + Formate <=> dATP + CO2 + H2O (R11634, EC 1.1.98.6). Catalysed by ribonucleoside-triphosphate reductase (formate): L6V35_08600.
* Dimethylallyl diphosphate <=> tRNA containing 6-isopentenyladenosine. Dimethylallyl diphosphate + tRNA adenine <=> Diphosphate + tRNA containing 6-isopentenyladenosine (R01122, EC 2.5.1.75). Catalysed by tRNA dimethylallyltransferase: miaA (L6V35_08890).
* D-Fructose 1-phosphate <=> Glycerone phosphate. D-Fructose 1-phosphate <=> Glycerone phosphate + D-Glyceraldehyde (R02568, EC 4.1.2.13). Catalysed by fructose-bisphosphate aldolase, class II: L6V35_07440.
* alpha-D-Glucose <=> beta-D-Glucose (R01602, EC 5.1.3.3). Catalysed by aldose 1-epimerase: L6V35_07330.
* CTP <=> CMP. CTP + H2O <=> CMP + Diphosphate (R00515, EC 3.6.1.-). Catalysed by nucleoside triphosphate pyrophosphatase: L6V35_04845.
* CMP <=> Cytidine. CMP + H2O <=> Cytidine + Orthophosphate (R00511, EC 3.1.3.5). Catalysed by 5'/3'-nucleotidase: surE.
* Cytidine <=> Uridine. Cytidine + H2O <=> Uridine + Ammonia (R01878, EC 3.5.4.5). Catalysed by cytidine deaminase: L6V35_04795.
* CMP <=> Cytidine. ATP + Cytidine <=> ADP + CMP (R00513, EC 2.7.1.48). Catalysed by uridine kinase: udk (L6V35_05195).
* CMP <=> Cytidine. UTP + Cytidine <=> UDP + CMP (R00516). Catalysed by uridine kinase: udk.
* CMP <=> Cytidine. GTP + Cytidine <=> GDP + CMP (R00517, EC 2.7.1.48). Catalysed by uridine kinase: udk.
* CMP <=> Cytidine. dATP + Cytidine <=> dADP + CMP (R01548). Catalysed by uridine kinase: udk.
* CMP <=> Cytidine. dGTP + Cytidine <=> dGDP + CMP (R02091). Catalysed by uridine kinase: udk.
* CMP <=> Cytidine. dCTP + Cytidine <=> dCDP + CMP (R02371). Catalysed by uridine kinase: udk.
* CMP <=> Cytidine. dUTP + Cytidine <=> dUDP + CMP (R02372). Catalysed by uridine kinase: udk.
* CDP <=> CMP. ATP + CMP <=> ADP + CDP (R00512, EC 2.7.4.25). Catalysed by CMP/dCMP kinase: cmk (L6V35_02200).
* dUDP <=> dUMP. ATP + dUMP <=> ADP + dUDP (R02098, EC 2.7.4.9). Catalysed by dTMP kinase: tmk.
* dUTP <=> UTP. UTP + Formate <=> dUTP + CO2 + H2O (R11635, EC 1.1.98.6). Catalysed by ribonucleoside-triphosphate reductase (formate): L6V35_08600.
* CTP <=> dCTP. CTP + Formate <=> dCTP + CO2 + H2O (R11636, EC 1.1.98.6). Catalysed by ribonucleoside-triphosphate reductase (formate): L6V35_08600.
* D-Lysine <=> 6-Amino-2-oxohexanoate. D-Lysine + 2-Oxo acid <=> 6-Amino-2-oxohexanoate + D-Amino acid (R02851, EC 2.6.1.21). Catalysed by D-alanine transaminase: L6V35_02085.
* L-Serine <=> Dehydroalanine. L-Serine <=> Dehydroalanine + H2O (R00590, EC 4.3.1.17). Catalysed by L-serine dehydratase: L6V35_03395.
* L-Serine <=> 5,10-Methylenetetrahydromethanopterin. L-Serine + 5,6,7,8-Tetrahydromethanopterin <=> 5,10-Methylenetetrahydromethanopterin + Glycine + H2O (R09099, EC 2.1.2.1). Catalysed by glycine hydroxymethyltransferase: L6V35_01805.
* Hydroxyproline <=> L-1-Pyrroline-3-hydroxy-5-carboxylate. Hydroxyproline + NAD+ <=> L-1-Pyrroline-3-hydroxy-5-carboxylate + NADH + H+ (R03291, EC 1.5.1.2). Catalysed by pyrroline-5-carboxylate reductase: L6V35_04425.
* Hydroxyproline <=> L-1-Pyrroline-3-hydroxy-5-carboxylate. Hydroxyproline + NADP+ <=> L-1-Pyrroline-3-hydroxy-5-carboxylate + NADPH + H+ (R03293, EC 1.5.1.2). Catalysed by pyrroline-5-carboxylate reductase: L6V35_04425.
* UMP <=> UTP. UTP + H2O <=> UMP + Diphosphate (R00662, EC 3.6.1.-). Catalysed by nucleoside triphosphate pyrophosphatase: L6V35_04845.
* UMP <=> Uridine. UMP + H2O <=> Uridine + Orthophosphate (R00963, EC 3.1.3.5). Catalysed by 5'/3'-nucleotidase: surE.
* UMP <=> Uracil. UMP + Diphosphate <=> Uracil + 5-Phospho-alpha-D-ribose 1-diphosphate (R00966, EC 2.4.2.9). Catalysed by uracil phosphoribosyltransferase: upp (L6V35_03880).
* UMP <=> Uridine. UTP + Uridine <=> UDP + UMP (R00967). Catalysed by uridine kinase: udk.
* UMP <=> Uridine. GTP + Uridine <=> GDP + UMP (R00968, EC 2.7.1.48). Catalysed by uridine kinase: udk.
* UMP <=> Uridine. ITP + Uridine <=> IDP + UMP (R00970). Catalysed by uridine kinase: udk.
* UMP <=> Uridine. dGTP + Uridine <=> dGDP + UMP (R01880). Catalysed by uridine kinase: udk.
* UMP <=> Uridine. dTTP + Uridine <=> dTDP + UMP (R02097). Catalysed by uridine kinase: udk.
* UMP <=> Uridine. dCTP + Uridine <=> dCDP + UMP (R02327). Catalysed by uridine kinase: udk.
* UMP <=> Uridine. dUTP + Uridine <=> dUDP + UMP (R02332). Catalysed by uridine kinase: udk.
* Thiamin diphosphate <=> Thiamin monophosphate. Thiamin diphosphate + H2O <=> Thiamin monophosphate + Orthophosphate (R00615, EC 3.6.1.-). Catalysed by ribosome biogenesis GTPase / thiamine phosphate phosphatase: rsgA.
* 2-Polyprenyl-6-methoxy-1,4-benzoquinone <=> 2-Polyprenyl-3-methyl-6-methoxy-1,4-benzoquinone. 2-Polyprenyl-6-methoxy-1,4-benzoquinone + S-Adenosyl-L-methionine <=> 2-Polyprenyl-3-methyl-6-methoxy-1,4-benzoquinone + S-Adenosyl-L-homocysteine (R08774). Catalysed by demethylmenaquinone methyltransferase / 2-methoxy-6-polyprenyl-1,4-benzoquinol methylase: ubiE.
* UDP-N-acetylmuramoyl-L-alanyl-gamma-D-glutamyl-meso-2,6-diaminopimelate <=> UDP-N-acetylmuramoyl-L-alanyl-D-glutamyl-6-carboxy-L-lysyl-D-alanyl-D-alanine. ATP + UDP-N-acetylmuramoyl-L-alanyl-gamma-D-glutamyl-meso-2,6-diaminopimelate + D-Alanyl-D-alanine <=> ADP + Orthophosphate + UDP-N-acetylmuramoyl-L-alanyl-D-glutamyl-6-carboxy-L-lysyl-D-alanyl-D-alanine (R04617, EC 6.3.2.10). Catalysed by Alr-MurF fusion protein: alr (L6V35_05055); UDP-N-acetylmuramoyl-tripeptide--D-alanyl-D-alanine ligase: L6V35_03805.
* Undecaprenyl-diphospho-N-acetylmuramoyl-L-alanyl-D-glutamyl-meso-2,6-diaminopimeloyl-D-alanyl-D-alanine <=> Undecaprenyl-diphospho-N-acetylmuramoyl-(N-acetylglucosamine)-L-alanyl-D-glutamyl-meso-2,6-diaminopimeloyl-D-alanyl-D-alanine. Undecaprenyl-diphospho-N-acetylmuramoyl-L-alanyl-D-glutamyl-meso-2,6-diaminopimeloyl-D-alanyl-D-alanine + UDP-N-acetyl-alpha-D-glucosamine <=> Undecaprenyl-diphospho-N-acetylmuramoyl-(N-acetylglucosamine)-L-alanyl-D-glutamyl-meso-2,6-diaminopimeloyl-D-alanyl-D-alanine + UDP (R05032, EC 2.4.1.227). Catalysed by UDP-N-acetylglucosamine--N-acetylmuramyl-(pentapeptide) pyrophosphoryl-undecaprenol N-acetylglucosamine transferase: murG (L6V35_02140).
* Sucrose <=> D-Glucose + D-Fructose. Sucrose + H2O <=> D-Fructose + D-Glucose (R00801, EC 3.2.1.20). Catalysed by alpha-glucosidase: L6V35_08540.
* D-Glucuronolactone <=> D-Glucarate. D-Glucuronolactone + NAD+ + 2 H2O <=> D-Glucarate + NADH + H+ (R02957, EC 1.2.1.3). Catalysed by aldehyde dehydrogenase (NAD+): L6V35_09765, L6V35_09770.
* Indole-3-acetaldehyde <=> Indole-3-acetate. Indole-3-acetaldehyde + NAD+ + H2O <=> Indole-3-acetate + NADH + H+ (R02678, EC 1.2.1.3). Catalysed by aldehyde dehydrogenase (NAD+): L6V35_09765, L6V35_09770.
* Nicotinate D-ribonucleotide <=> Nicotinate D-ribonucleoside. Nicotinate D-ribonucleotide + H2O <=> Nicotinate D-ribonucleoside + Orthophosphate (R03346, EC 3.1.3.5). Catalysed by 5'/3'-nucleotidase: surE.
* NAD+ <=> Nicotinamide. NAD+ + Histone N6-acetyl-L-lysine + H2O <=> Nicotinamide + Histone-L-lysine + O-Acetyl-ADP-ribose + H+ (R10633, EC 2.3.1.286). Catalysed by NAD-dependent protein deacetylase/lipoamidase: L6V35_05720.
* NAD+ <=> Nicotinamide. NAD+ + Protein N6-acetyl-L-lysine + H2O <=> Nicotinamide + Protein lysine + O-Acetyl-ADP-ribose + H+ (R10634, EC 2.3.1.286). Catalysed by NAD-dependent protein deacetylase/lipoamidase: L6V35_05720.
* dCDP <=> dCMP. ATP + dCMP <=> ADP + dCDP (R01665, EC 2.7.4.25). Catalysed by CMP/dCMP kinase: cmk.
* L-Alanine <=> Pyruvate. L-Alanine + NAD+ + H2O <=> Pyruvate + Ammonia + NADH + H+ (R00396, EC 1.4.1.1). Catalysed by alanine dehydrogenase: ald (L6V35_06065).
* L-Alanine <=> D-Alanine (R00401, EC 5.1.1.1). Catalysed by Alr-MurF fusion protein: alr.
* D-Arginine <=> 5-Guanidino-2-oxopentanoate. D-Arginine + 2-Oxo acid <=> 5-Guanidino-2-oxopentanoate + D-Amino acid (R02924, EC 2.6.1.21). Catalysed by D-alanine transaminase: L6V35_02085.
* Indole <=> L-Tryptophan. L-Serine + Indole <=> L-Tryptophan + H2O (R00674, EC 4.2.1.20). Catalysed by tryptophan synthase alpha chain: trpA; tryptophan synthase beta chain: trpB.
* dTTP <=> dTMP. dTTP + H2O <=> dTMP + Diphosphate (R11323, EC 3.6.1.-). Catalysed by nucleoside triphosphate pyrophosphatase: L6V35_04845.
* Thymidine <=> dTMP. dTMP + H2O <=> Thymidine + Orthophosphate (R01569, EC 3.1.3.5). Catalysed by 5'/3'-nucleotidase: surE.
* 7,8-Diaminononanoate <=> 8-Amino-7-(carboxyamino)nonanoate. 7,8-Diaminononanoate + CO2 <=> 8-Amino-7-(carboxyamino)nonanoate (R12933, EC 6.3.3.3). Catalysed by dethiobiotin synthetase: bioD.
* Biotin <=> Biotinyl-5'-AMP. ATP + Biotin <=> Diphosphate + Biotinyl-5'-AMP (R01074, EC 6.3.4.15). Catalysed by BirA family transcriptional regulator, biotin operon repressor / biotin---[acetyl-CoA-carboxylase] ligase: L6V35_03305.
* Biotinyl-5'-AMP <=> Holo-[carboxylase]. Biotinyl-5'-AMP + Apo-[carboxylase] <=> AMP + Holo-[carboxylase] (R05145, EC 6.3.4.15). Catalysed by BirA family transcriptional regulator, biotin operon repressor / biotin---[acetyl-CoA-carboxylase] ligase: L6V35_03305.
* Urea <=> HCO3-. Urea + 2 H2O <=> HCO3- + 2 Ammonia (R13420, EC 3.5.1.5). Catalysed by urease subunit gamma: L6V35_06560.
* Maltose <=> D-Glucose. Maltose + H2O <=> 2 D-Glucose (R00028, EC 3.2.1.20). Catalysed by alpha-glucosidase: L6V35_08540.
* S-Adenosyl-L-homocysteine <=> S-Inosyl-L-homocysteine. S-Adenosyl-L-homocysteine + H2O <=> S-Inosyl-L-homocysteine + Ammonia (R00193, EC 3.5.4.28). Catalysed by 5-methylthioadenosine/S-adenosylhomocysteine deaminase: L6V35_02445.
* Tetrahydrobiopterin <=> 7,8-Dihydrobiopterin. Tetrahydrobiopterin + NADP+ <=> 7,8-Dihydrobiopterin + NADPH + H+ (R11765, EC 1.5.1.3). Catalysed by dihydrofolate reductase: L6V35_06380.
* Propanoate <=> Propanoyl phosphate. ATP + Propanoate <=> ADP + Propanoyl phosphate (R01353, EC 2.7.2.1). Catalysed by acetate kinase: L6V35_03385.
* 4-Aminobutyraldehyde <=> 4-Aminobutanoate. 4-Aminobutyraldehyde + NADP+ + H2O <=> 4-Aminobutanoate + NADPH + H+ (R01986, EC 1.2.1.3). Catalysed by aldehyde dehydrogenase (NAD+): L6V35_09765, L6V35_09770.
* 4-Aminobutyraldehyde <=> 4-Aminobutanoate. 4-Aminobutyraldehyde + NAD+ + H2O <=> 4-Aminobutanoate + NADH + H+ (R02549, EC 1.2.1.3). Catalysed by aldehyde dehydrogenase (NAD+): L6V35_09765, L6V35_09770.
* Putrescine <=> N-Acetylputrescine. Acetyl-CoA + Putrescine <=> CoA + N-Acetylputrescine (R01154, EC 2.3.1.57). Catalysed by diamine N-acetyltransferase: L6V35_09095.
* 3'-Phosphoadenylyl sulfate <=> Adenylyl sulfate. 3'-Phosphoadenylyl sulfate + H2O <=> Adenylyl sulfate + Orthophosphate (R00508, EC 3.1.3.7). Catalysed by bifunctional oligoribonuclease and PAP phosphatase NrnA: L6V35_00025.
* Lactose <=> alpha-D-Glucose + D-Galactose. Lactose + H2O <=> alpha-D-Glucose + D-Galactose (R01678, EC 3.2.1.23). Catalysed by beta-galactosidase: L6V35_01380.
* Cardiolipin <=> Phosphatidylglycerol. 2 Phosphatidylglycerol <=> Cardiolipin + Glycerol (R07390, EC 2.7.8.-). Catalysed by cardiolipin synthase A/B: L6V35_03890.
* D-Ornithine <=> 5-Amino-2-oxopentanoic acid. D-Ornithine + 2-Oxo acid <=> 5-Amino-2-oxopentanoic acid + D-Amino acid (R02459, EC 2.6.1.21). Catalysed by D-alanine transaminase: L6V35_02085.
* Lactosylceramide <=> Glucosylceramide. Lactosylceramide + H2O <=> Glucosylceramide + D-Galactose (R03355, EC 3.2.1.23). Catalysed by beta-galactosidase: L6V35_01380.
* ITP <=> IMP. ITP + H2O <=> IMP + Diphosphate (R00720, EC 3.6.1.66). Catalysed by XTP/dITP diphosphohydrolase: rdgB.
* Dolichyl phosphate D-mannose <=> GDP-mannose + Dolichyl phosphate. GDP-mannose + Dolichyl phosphate <=> GDP + Dolichyl phosphate D-mannose (R01009, EC 2.4.1.83). Catalysed by dolichol-phosphate mannosyltransferase: L6V35_06845.
* O-Acetyl-L-homoserine <=> L-Homocysteine. O-Acetyl-L-homoserine + Hydrogen sulfide <=> L-Homocysteine + Acetate (R01287, EC 2.5.1.49). Catalysed by O-acetylhomoserine (thiol)-lyase: L6V35_04295.
* Deoxycytidine <=> dCMP. dCMP + H2O <=> Deoxycytidine + Orthophosphate (R01664, EC 3.1.3.5). Catalysed by 5'/3'-nucleotidase: surE.
* Deoxycytidine <=> dCMP. ATP + Deoxycytidine <=> ADP + dCMP (R01666, EC 2.7.1.74). Catalysed by deoxyadenosine/deoxycytidine kinase: L6V35_07875.
* (R)-S-Lactoylglutathione <=> (R)-Lactate. (R)-S-Lactoylglutathione + H2O <=> Glutathione + (R)-Lactate (R01736, EC 3.1.2.6). Catalysed by hydroxyacylglutathione hydrolase: L6V35_04820.
* O-Acetyl-L-homoserine <=> L-Homocysteine. O-Acetyl-L-homoserine + Thiosulfate + Thioredoxin + H+ <=> L-Homocysteine + Sulfite + Thioredoxin disulfide + Acetate (R02026). Catalysed by O-acetylhomoserine (thiol)-lyase: L6V35_04295.
* Imidazole-4-acetaldehyde <=> Imidazole-4-acetate. Imidazole-4-acetaldehyde + NAD+ + H2O <=> Imidazole-4-acetate + NADH + H+ (R04065, EC 1.2.1.3). Catalysed by aldehyde dehydrogenase (NAD+): L6V35_09765, L6V35_09770.
* Nicotinamide-beta-riboside <=> Nicotinamide D-ribonucleotide. Nicotinamide D-ribonucleotide + H2O <=> Nicotinamide-beta-riboside + Orthophosphate (R02323, EC 3.1.3.5). Catalysed by 5'/3'-nucleotidase: surE.
* Nicotinamide D-ribonucleotide <=> NAD+. ATP + Nicotinamide D-ribonucleotide <=> Diphosphate + NAD+ (R00137, EC 2.7.7.18). Catalysed by nicotinate-nucleotide adenylyltransferase: nadD.
* Deoxycytidine <=> Deoxyuridine. Deoxycytidine + H2O <=> Deoxyuridine + Ammonia (R02485, EC 3.5.4.5). Catalysed by cytidine deaminase: L6V35_04795.
* Deoxyuridine <=> dUMP. dUMP + H2O <=> Deoxyuridine + Orthophosphate (R02102, EC 3.1.3.5). Catalysed by 5'/3'-nucleotidase: surE.
* 3-Oxoacyl-[acyl-carrier protein] <=> (3R)-3-Hydroxyacyl-[acyl-carrier protein]. (3R)-3-Hydroxyacyl-[acyl-carrier protein] + NADP+ <=> 3-Oxoacyl-[acyl-carrier protein] + NADPH + H+ (R02767, EC 1.1.1.100). Catalysed by 3-oxoacyl-[acyl-carrier protein] reductase: fabG.
* UDP-N-acetylmuramoyl-L-alanyl-gamma-D-glutamyl-L-lysine <=> UDPMurNAc(oyl-L-Ala-D-gamma-Glu-L-Lys-D-Ala-D-Ala). ATP + UDP-N-acetylmuramoyl-L-alanyl-gamma-D-glutamyl-L-lysine + D-Alanyl-D-alanine <=> ADP + Orthophosphate + UDPMurNAc(oyl-L-Ala-D-gamma-Glu-L-Lys-D-Ala-D-Ala) (R04573, EC 6.3.2.10). Catalysed by Alr-MurF fusion protein: alr; UDP-N-acetylmuramoyl-tripeptide--D-alanyl-D-alanine ligase: L6V35_03805.
* MurAc(oyl-L-Ala-D-gamma-Glu-L-Lys-D-Ala-D-Ala)-diphospho-undecaprenol <=> Undecaprenyl-diphospho-N-acetylmuramoyl-(N-acetylglucosamine)-L-alanyl-gamma-D-glutamyl-L-lysyl-D-alanyl-D-alanine. MurAc(oyl-L-Ala-D-gamma-Glu-L-Lys-D-Ala-D-Ala)-diphospho-undecaprenol + UDP-N-acetyl-alpha-D-glucosamine <=> Undecaprenyl-diphospho-N-acetylmuramoyl-(N-acetylglucosamine)-L-alanyl-gamma-D-glutamyl-L-lysyl-D-alanyl-D-alanine + UDP (R05662, EC 2.4.1.227). Catalysed by UDP-N-acetylglucosamine--N-acetylmuramyl-(pentapeptide) pyrophosphoryl-undecaprenol N-acetylglucosamine transferase: murG.
* XTP <=> Xanthosine 5'-phosphate. XTP + H2O <=> Xanthosine 5'-phosphate + Diphosphate (R02720, EC 3.6.1.66). Catalysed by XTP/dITP diphosphohydrolase: rdgB.
* Pantetheine <=> Pantetheine 4'-phosphate. ATP + Pantetheine <=> ADP + Pantetheine 4'-phosphate (R02971, EC 2.7.1.33). Catalysed by type III pantothenate kinase: L6V35_08065.
* 4-Trimethylammoniobutanal <=> 4-Trimethylammoniobutanoate. 4-Trimethylammoniobutanal + NAD+ + H2O <=> 4-Trimethylammoniobutanoate + NADH + H+ (R03283, EC 1.2.1.3). Catalysed by aldehyde dehydrogenase (NAD+): L6V35_09765, L6V35_09770.
* 3'-AMP <=> Adenosine. 3'-AMP + H2O <=> Adenosine + Orthophosphate (R01562, EC 3.1.3.6). Catalysed by 5'/3'-nucleotidase: surE.
* 3'-UMP <=> Uridine. 3'-UMP + H2O <=> Uridine + Orthophosphate (R01877, EC 3.1.3.6). Catalysed by 5'/3'-nucleotidase: surE.
* D-Allose 6-phosphate <=> D-Allulose 6-phosphate (R09030, EC 5.3.1.6). Catalysed by ribose 5-phosphate isomerase B: rpiB.
* 3'-CMP <=> Cytidine. 3'-CMP + H2O <=> Cytidine + Orthophosphate (R02370, EC 3.1.3.6). Catalysed by 5'/3'-nucleotidase: surE.
* 5-Hydroxyindoleacetaldehyde <=> 5-Hydroxyindoleacetate. 5-Hydroxyindoleacetaldehyde + NAD+ + H2O <=> 5-Hydroxyindoleacetate + H+ + NADH (R04903, EC 1.2.1.3). Catalysed by aldehyde dehydrogenase (NAD+): L6V35_09765, L6V35_09770.
* L-Selenocystathionine <=> Selenohomocysteine. L-Selenocystathionine + H2O <=> Selenohomocysteine + Ammonia + Pyruvate (R04941, EC 4.4.1.13). Catalysed by cysteine-S-conjugate beta-lyase: L6V35_01735.
* L-Selenomethionine <=> Selenomethionyl-tRNA(Met). ATP + L-Selenomethionine + tRNA(Met) <=> AMP + Diphosphate + Selenomethionyl-tRNA(Met) (R04773, EC 6.1.1.10). Catalysed by methionyl-tRNA synthetase: metG (L6V35_02810).
* Guanosine 3'-phosphate <=> Guanosine. Guanosine 3'-phosphate + H2O <=> Guanosine + Orthophosphate (R02148, EC 3.1.3.6). Catalysed by 5'/3'-nucleotidase: surE.
* trans-3-Chloroacrylic acid <=> trans-3-Chloroallyl aldehyde. trans-3-Chloroallyl aldehyde + H2O <=> trans-3-Chloroacrylic acid + 2 H+ (R05237, EC 1.2.1.3). Catalysed by aldehyde dehydrogenase (NAD+): L6V35_09765, L6V35_09770.
* cis-3-Chloroacrylic acid <=> cis-3-Chloroallyl aldehyde. cis-3-Chloroallyl aldehyde + H2O <=> cis-3-Chloroacrylic acid + 2 H+ (R05238, EC 1.2.1.3). Catalysed by aldehyde dehydrogenase (NAD+): L6V35_09765, L6V35_09770.
* Chloroacetic acid <=> Chloroacetaldehyde. Chloroacetaldehyde + NAD+ + H2O <=> Chloroacetic acid + NADH + H+ (R05286, EC 1.2.1.3). Catalysed by aldehyde dehydrogenase (NAD+): L6V35_09765, L6V35_09770.
* (S)-2-Aminobutanoate <=> 2-Oxobutanoate. (S)-2-Aminobutanoate + 2-Oxoglutarate <=> 2-Oxobutanoate + L-Glutamate (R10991, EC 2.6.1.42). Catalysed by branched-chain amino acid aminotransferase: L6V35_02825.
* H. pylori KDO2-lipid IVA <=> Stearoyl-KDO2-lipid IVA. Octadecanoyl-[acyl-carrier protein] + H. pylori KDO2-lipid IVA <=> Stearoyl-KDO2-lipid IVA + Acyl-carrier protein (R12193, EC 2.3.1.-). Catalysed by Kdo2-lipid IVA lauroyltransferase/acyltransferase: L6V35_05795.
* Acyl-[acyl-carrier protein] <=> Acyl phosphate. Acyl-[acyl-carrier protein] + Orthophosphate <=> Acyl phosphate + Acyl-carrier protein (R12240, EC 2.3.1.274). Catalysed by phosphate acyltransferase: plsX (L6V35_02950).

[Other genes on the map]
* L6V35_02895: ATPase [K02124]
* L6V35_08515: PIG-L family deacetylase [K02564; EC 3.5.99.6]
* L6V35_08520: glucosamine-6-phosphate deaminase [K02564; EC 3.5.99.6]
* L6V35_02115: PASTA domain-containing protein [K03587; EC 3.4.16.4]
* L6V35_05780: hypothetical protein [K05367; EC 2.4.99.28]

The pathway described above: Metabolic pathways - Alistipes putredinis
KEGG pathway aput01100

[Modules complete in this genome]
* beta-Oxidation, acyl-CoA synthesis (M00086)
* CMP-KDO biosynthesis, ribulose-5P => CMP-KDO (M00063)
* Phosphatidylethanolamine (PE) biosynthesis, PA => PS => PE (M00093)

[Related pathways]
* Glycolysis / Gluconeogenesis; Citrate cycle (TCA cycle); Pentose phosphate pathway; Fructose and mannose metabolism; Galactose metabolism; Ascorbate and aldarate metabolism; Fatty acid biosynthesis; Fatty acid degradation; Ubiquinone and other terpenoid-quinone biosynthesis; Oxidative phosphorylation; Arginine biosynthesis; Purine metabolism; Pyrimidine metabolism; Alanine, aspartate and glutamate metabolism; Glycine, serine and threonine metabolism; Monobactam biosynthesis; Cysteine and methionine metabolism; Valine, leucine and isoleucine degradation; Valine, leucine and isoleucine biosynthesis; Lysine biosynthesis; Lysine degradation; Arginine and proline metabolism; Histidine metabolism; Tryptophan metabolism; Phenylalanine, tyrosine and tryptophan biosynthesis; beta-Alanine metabolism; Taurine and hypotaurine metabolism; Selenocompound metabolism; D-Amino acid metabolism; Starch and sucrose metabolism; Other glycan degradation; Amino sugar and nucleotide sugar metabolism; Streptomycin biosynthesis; Polyketide sugar unit biosynthesis; Lipopolysaccharide biosynthesis; O-Antigen nucleotide sugar biosynthesis; Exopolysaccharide biosynthesis; Peptidoglycan biosynthesis; Teichoic acid biosynthesis; Glycerolipid metabolism; Glycerophospholipid metabolism; Pyruvate metabolism; Chloroalkane and chloroalkene degradation; Glyoxylate and dicarboxylate metabolism; Propanoate metabolism; Butanoate metabolism; One carbon pool by folate; Methane metabolism; Carbon fixation by Calvin cycle; Other carbon fixation pathways; Thiamine metabolism; Riboflavin metabolism; Nicotinate and nicotinamide metabolism; Pantothenate and CoA biosynthesis; Biotin metabolism; Lipoic acid metabolism; Folate biosynthesis; Porphyrin metabolism; Terpenoid backbone biosynthesis; Nitrogen metabolism; Sulfur metabolism; Degradation of flavonoids
